Path2Models BMID000000140831: Streptomycin biosynthesis
Organism: Gardnerella vaginalis (strain 409-05)
4 reactions and 7 genes.
The model assigns no subsystems; reactions are grouped by the KEGG pathway of their KEGG reaction, so a group may be only a fragment of its pathway. Arrows are two-way because the pipeline did not curate directions.

1. 1D-myo-inositol-3-phosphate lyase (isomerizing), EC 5.5.1.4
   beta-D-glucose 6-phosphate(2-) ⇌ 1D-myo-inositol 3-phosphate(2-)  (intracellular)
   Genes: HMPREF0424_1276 or MetaCyc_GJPT_1270_MONOMER
   KEGG R07324

2. 1D-myo-Inositol 3-phosphate phosphohydrolase, EC 3.1.3.25
   H2O + 1D-myo-inositol 3-phosphate(2-) ⇌ myo-inositol + phosphate  (intracellular)
   Genes: HMPREF0424_0896 or MetaCyc_GJPT_894_MONOMER
   KEGG R01187

3. dTDPglucose 4,6-hydro-lyase, EC 4.2.1.46
   H2O + dTDP-4-dehydro-6-deoxy-alpha-D-glucose ⇌ dTDP-alpha-D-glucose  (intracellular)
   Genes: HMPREF0424_1177 or MetaCyc_GJPT_1171_MONOMER
   KEGG R06513

4. alpha-D-Glucose 1-phosphate 1,6-phosphomutase, EC 5.4.2.2, 5.4.2.5
   beta-D-glucose 6-phosphate(2-) ⇌ alpha-D-glucose 1-phosphate(2-)  (intracellular)
   Genes: HMPREF0424_0298
   KEGG R08639